pairedModel_AS40_Kbase.sbml_6B07_Kbase (ashi198/FBA_analysis): Reactions with no subsystem (part 10 of 11)
Organism: an organism or community that the file does not name
1848 reactions.

- L Serine + CDP 1 2 ditetradec 7 enoylglycerol => 2 H plus + CMP + phosphatidylserine ditetradec 7 enoyl in the cytosol_0. Phosphatidylserine syntase n C14 1, no gene assigned. PROTEIN_ASSOCIATION:6B07.fsa_assembly.RAST.CDS.1776
- L Serine + CDP 1 2 dihexadecanoylglycerol => 2 H plus + CMP + phosphatidylserine dihexadecanoyl in the cytosol_0. Phosphatidylserine syntase n C16 0, no gene assigned. PROTEIN_ASSOCIATION:6B07.fsa_assembly.RAST.CDS.1776
- 4a Hydroxytetrahydrobiopterin <=> H2O + Dihydrobiopterin in the cytosol_0. 4a hydroxytetrahydrobiopterin hydro lyase, no gene assigned. PROTEIN_ASSOCIATION:6B07.fsa_assembly.RAST.CDS.1676
- ATP + Adenosyl cobinamide => H plus + ADP + Adenosyl cobinamide phosphate in the cytosol_0. R05221, no gene assigned. PROTEIN_ASSOCIATION:Unknown
- GTP + Adenosyl cobinamide phosphate => PPi + H plus + Adenosylcobinamide GDP in the cytosol_0. R05222, no gene assigned. PROTEIN_ASSOCIATION:Unknown
- alpha Ribazole + Adenosylcobinamide GDP => H plus + GMP + Calomide in the cytosol_0. R05223, no gene assigned. PROTEIN_ASSOCIATION:Unknown
- NH3 + Glyoxalate => H2O + Iminoglycine in the cytosol_0. RXN 13329c, no gene assigned. PROTEIN_ASSOCIATION:Unknown
- ATP + 1 2 Diacyl sn glycerol dioctadec 11 enoyl <=> ADP + 1 2 dioctadec 11 enoyl sn glycerol 3 phosphate in the cytosol_0. diacylglycerol kinase n C18 1, no gene assigned. PROTEIN_ASSOCIATION:6B07.fsa_assembly.RAST.CDS.515
- CTP + 1 2 dioctadec 11 enoyl sn glycerol 3 phosphate => PPi + H plus + CDP 1 2 dioctadec 11 enoylglycerol in the cytosol_0. CDP diacylglycerol synthetase n C18 1, no gene assigned. PROTEIN_ASSOCIATION:6B07.fsa_assembly.RAST.CDS.3729
- ATP + L Cysteine + 4 phosphopantothenate => PPi + 2 H plus + AMP + R 4 Phosphopantothenoyl L cysteine in the cytosol_0. 4 Phosphopantothenate L cysteine ligase, no gene assigned. PROTEIN_ASSOCIATION:6B07.fsa_assembly.RAST.CDS.1182
- H2O + L Cysteine => H plus + NH3 + Pyruvate + H2S in the cytosol_0. L Cysteine hydrogen sulfide lyase deaminating pyruvate forming, no gene assigned. PROTEIN_ASSOCIATION:(6B07.fsa_assembly.RAST.CDS.3225 or 6B07.fsa_assembly.RAST.CDS.727)
- O Acetyl L serine + H2S => L Cysteine + Acetate in the cytosol_0. O3 acetyl L serine hydrogen sulfide 2 amino 2 carboxyethyltransferase, no gene assigned. PROTEIN_ASSOCIATION:6B07.fsa_assembly.RAST.CDS.839
- L Cysteine + 2 S Adenosyl L methionine + Dethiobiotin => L Alanine + 2 L Methionine + 2 5 Deoxyadenosine + BIOT in the cytosol_0. biotin synthase, no gene assigned. PROTEIN_ASSOCIATION:6B07.fsa_assembly.RAST.CDS.3285
- ATP + BIOT => PPi + Biotinyl 5 AMP in the cytosol_0. biotin CoA ligase AMP forming, no gene assigned. PROTEIN_ASSOCIATION:6B07.fsa_assembly.RAST.CDS.3733
- H2S + O Succinyl L homoserine => Succinate + Homocysteine in the cytosol_0. O4 succinyl L homoserine hydrogen sulfide S 3 amino 3 carboxypropyltransferase, no gene assigned. PROTEIN_ASSOCIATION:(6B07.fsa_assembly.RAST.CDS.61 or 6B07.fsa_assembly.RAST.CDS.521 or 6B07.fsa_assembly.RAST.CDS.64)
- ATP + H2O + XMP + L Glutamine => PPi + 3 H plus + AMP + L Glutamate + GMP in the cytosol_0. Xanthosine 5 phosphate L glutamine amido ligase AMP forming, no gene assigned. PROTEIN_ASSOCIATION:(6B07.fsa_assembly.RAST.CDS.3842 or 6B07.fsa_assembly.RAST.CDS.3842)
- PRPP + H2O + L Glutamine => PPi + H plus + L Glutamate + 5 Phosphoribosylamine in the cytosol_0. 5 phosphoribosylamine diphosphate phospho alpha D ribosyltransferase glutamate amidating, no gene assigned. PROTEIN_ASSOCIATION:6B07.fsa_assembly.RAST.CDS.3148
- ATP + H2O + L Glutamine + UTP => 2 H plus + ADP + Phosphate + CTP + L Glutamate in the cytosol_0. UTP L glutamine amido ligase ADP forming, no gene assigned. PROTEIN_ASSOCIATION:6B07.fsa_assembly.RAST.CDS.3848
- CTP + 1 2 diisohexadecanoyl sn glycerol 3 phosphate => PPi + H plus + CDP 1 2 diisohexadecanoylglycerol in the cytosol_0. isohexadecanoyl phosphatidate cytidylyltransferase, no gene assigned. PROTEIN_ASSOCIATION:6B07.fsa_assembly.RAST.CDS.3729
- CTP + 1 2 ditetradec 7 enoyl sn glycerol 3 phosphate => PPi + H plus + CDP 1 2 ditetradec 7 enoylglycerol in the cytosol_0. CDP diacylglycerol synthetase n C14 1, no gene assigned. PROTEIN_ASSOCIATION:6B07.fsa_assembly.RAST.CDS.3729
- CTP + 1 2 diisotetradecanoyl sn glycerol 3 phosphate => PPi + H plus + CDP 1 2 diisotetradecanoylglycerol in the cytosol_0. isotetradecanoyl phosphatidate cytidylyltransferase, no gene assigned. PROTEIN_ASSOCIATION:6B07.fsa_assembly.RAST.CDS.3729
- CTP + 1 2 dioctadecanoyl sn glycerol 3 phosphate => PPi + H plus + CDP 1 2 dioctadecanoylglycerol in the cytosol_0. CDP diacylglycerol synthetase n C18 0, no gene assigned. PROTEIN_ASSOCIATION:6B07.fsa_assembly.RAST.CDS.3729
- Glycerol 3 phosphate + CDP 1 2 dioctadecanoylglycerol => CMP + Phosphatidylglycerophosphate dioctadecanoyl in the cytosol_0. Phosphatidylglycerol synthase n C18 0, no gene assigned. PROTEIN_ASSOCIATION:Unknown
- H2O + Phosphatidylglycerophosphate dioctadecanoyl => H plus + Phosphate + Phosphatidylglycerol dioctadecanoyl in the cytosol_0. phosphatidylglycerol phosphate phosphatase periplasm n C18 0, no gene assigned. PROTEIN_ASSOCIATION:Unknown
- 2 Phosphatidylglycerol dioctadecanoyl => Glycerol + Stearoylcardiolipin B subtilis in the cytosol_0. stearoyl cardiolipin synthase, no gene assigned. PROTEIN_ASSOCIATION:Unknown
- ATP + Glycerol => H plus + ADP + Glycerol 3 phosphate in the cytosol_0. ATP glycerol 3 phosphotransferase, no gene assigned. PROTEIN_ASSOCIATION:(6B07.fsa_assembly.RAST.CDS.2283 or 6B07.fsa_assembly.RAST.CDS.3204)
- Ubiquinone 8 + Glycerol 3 phosphate => Ubiquinol 8 + Glycerone phosphate in the cytosol_0. sn glycerol 3 phosphate ubiquinone 8 oxidoreductase, no gene assigned. PROTEIN_ASSOCIATION:6B07.fsa_assembly.RAST.CDS.3205
- H2O + Glycerone phosphate => Phosphate + Glycerone in the cytosol_0. Glycerone phosphate phosphohydrolase, no gene assigned. PROTEIN_ASSOCIATION:(6B07.fsa_assembly.RAST.CDS.2287 or 6B07.fsa_assembly.RAST.CDS.31 or 6B07.fsa_assembly.RAST.CDS.2171)
- Glycerol 3 phosphate + Menaquinone 8 => Glycerone phosphate + Menaquinol 8 in the cytosol_0. glycerol 3 phosphate dehydrogenase menaquinone 8, no gene assigned. PROTEIN_ASSOCIATION:6B07.fsa_assembly.RAST.CDS.3205
- Glycerol 3 phosphate + Dodecanoyl ACP => ACP + 1 dodecanoyl sn glycerol 3 phosphate in the cytosol_0. glycerol 3 phosphate acyltransferase C12 0, no gene assigned. PROTEIN_ASSOCIATION:(6B07.fsa_assembly.RAST.CDS.1085 or 6B07.fsa_assembly.RAST.CDS.3152)
- Glycerol 3 phosphate + 2 Demethylmenaquinone 8 => 2 Demethylmenaquinol 8 + Glycerone phosphate in the cytosol_0. anaerobic glycerol 3 phosphate dehydrogenase, no gene assigned. PROTEIN_ASSOCIATION:6B07.fsa_assembly.RAST.CDS.3205
- CTP + 1 2 didodecanoyl sn glycerol 3 phosphate => PPi + H plus + CDP 1 2 didodecanoylglycerol in the cytosol_0. CDP diacylglycerol synthetase n C12 0, no gene assigned. PROTEIN_ASSOCIATION:6B07.fsa_assembly.RAST.CDS.3729
- CTP + 1 2 dihexadec 9 enoyl sn glycerol 3 phosphate => PPi + H plus + CDP 1 2 dihexadec 9 enoylglycerol in the cytosol_0. CDP diacylglycerol synthetase n C16 1, no gene assigned. PROTEIN_ASSOCIATION:6B07.fsa_assembly.RAST.CDS.3729
- CTP + 1 2 dianteisopentadecanoyl sn glycerol 3 phosphate => PPi + H plus + CDP 1 2 dianteisopentadecanoylglycerol in the cytosol_0. anteisopentadecanoyl phosphatidate cytidylyltransferase, no gene assigned. PROTEIN_ASSOCIATION:6B07.fsa_assembly.RAST.CDS.3729
- CTP + 1 2 dianteisoheptadecanoyl sn glycerol 3 phosphate => PPi + H plus + CDP 1 2 dianteisoheptadecanoylglycerol in the cytosol_0. anteisoheptadecanoyl phosphatidate cytidylyltransferase, no gene assigned. PROTEIN_ASSOCIATION:6B07.fsa_assembly.RAST.CDS.3729
- CTP + 1 2 dihexadecanoyl sn glycerol 3 phosphate => PPi + H plus + CDP 1 2 dihexadecanoylglycerol in the cytosol_0. CDP diacylglycerol synthetase n C16 0, no gene assigned. PROTEIN_ASSOCIATION:6B07.fsa_assembly.RAST.CDS.3729
- CTP + 1 2 diisopentadecanoyl sn glycerol 3 phosphate => PPi + H plus + CDP 1 2 diisopentadecanoylglycerol in the cytosol_0. isopentadecanoyl phosphatidate cytidylyltransferase, no gene assigned. PROTEIN_ASSOCIATION:6B07.fsa_assembly.RAST.CDS.3729
- ATP + CDP <=> ADP + CTP in the cytosol_0. ATP CDP phosphotransferase, no gene assigned. PROTEIN_ASSOCIATION:6B07.fsa_assembly.RAST.CDS.233
- CTP + 1 2 diisoheptadecanoyl sn glycerol 3 phosphate => PPi + H plus + CDP 1 2 diisoheptadecanoylglycerol in the cytosol_0. isoheptadecanoyl phosphatidate cytidylyltransferase, no gene assigned. PROTEIN_ASSOCIATION:6B07.fsa_assembly.RAST.CDS.3729
- CTP + 1 2 ditetradecanoyl sn glycerol 3 phosphate => PPi + H plus + CDP 1 2 ditetradecanoylglycerol in the cytosol_0. CDP diacylglycerol synthetase n C14 0, no gene assigned. PROTEIN_ASSOCIATION:6B07.fsa_assembly.RAST.CDS.3729
- H2O + CTP => PPi + 2 H plus + CMP in the cytosol_0. CTP diphosphohydrolase diphosphate forming, no gene assigned. PROTEIN_ASSOCIATION:6B07.fsa_assembly.RAST.CDS.1814
- H2O + L Glutamine => L Glutamate + NH3 in the cytosol_0. L Glutamine amidohydrolase, no gene assigned. PROTEIN_ASSOCIATION:(6B07.fsa_assembly.RAST.CDS.1674 or 6B07.fsa_assembly.RAST.CDS.1286 or 6B07.fsa_assembly.RAST.CDS.2223)
- 2 ATP + H2O + L Glutamine + H2CO3 => 2 H plus + 2 ADP + Phosphate + L Glutamate + Carbamoylphosphate in the cytosol_0. hydrogen carbonate L glutamine amido ligase ADP forming carbamate phosphorylating, no gene assigned. PROTEIN_ASSOCIATION:(6B07.fsa_assembly.RAST.CDS.1286 and 6B07.fsa_assembly.RAST.CDS.2223)
- H2O + Nicotinamide ribonucleotide <=> NH3 + Nicotinate ribonucleotide in the cytosol_0. Nicotinamide D ribonucleotide amidohydrolase, no gene assigned. PROTEIN_ASSOCIATION:6B07.fsa_assembly.RAST.CDS.3822
- ATP + Nicotinate ribonucleotide <=> PPi + Deamido NAD in the cytosol_0. ATP nicotinamide nucleotide adenylyltransferase, no gene assigned. PROTEIN_ASSOCIATION:6B07.fsa_assembly.RAST.CDS.2760
- ATP + NH3 + Deamido NAD => PPi + 2 H plus + AMP + NAD in the cytosol_0. deamido NAD plus ammonia ligase AMP forming, no gene assigned. PROTEIN_ASSOCIATION:6B07.fsa_assembly.RAST.CDS.103
- Nicotinate ribonucleotide + Dimethylbenzimidazole => H plus + Niacin + alpha Ribazole 5 phosphate in the cytosol_0. Nicotinate nucleotide dimethylbenzimidazole phospho D ribosyltransferase, no gene assigned. PROTEIN_ASSOCIATION:Unknown
- H2O + alpha Ribazole 5 phosphate => Phosphate + alpha Ribazole in the cytosol_0. R04594, no gene assigned. PROTEIN_ASSOCIATION:Unknown
- L Threonine => NH3 + 2 Oxobutyrate in the cytosol_0. L threonine ammonia lyase 2 oxobutanoate forming, no gene assigned. PROTEIN_ASSOCIATION:6B07.fsa_assembly.RAST.CDS.541
- NADH + CO2 + 2 Oxobutyrate <=> NAD + D erythro 3 Methylmalate in the cytosol_0. 2R 3S 3 methylmalate NAD plus oxidoreductase, no gene assigned. PROTEIN_ASSOCIATION:(6B07.fsa_assembly.RAST.CDS.548 or 6B07.fsa_assembly.RAST.CDS.1141)
- H2O + dGTP => PPi + 2 H plus + dGMP in the cytosol_0. 2 Deoxyguanosine 5 triphosphate diphosphohydrolase, no gene assigned. PROTEIN_ASSOCIATION:6B07.fsa_assembly.RAST.CDS.1814
- H2O + dGMP => Phosphate + Deoxyguanosine in the cytosol_0. 2 Deoxyguanosine 5 monophosphate phosphohydrolase, no gene assigned. PROTEIN_ASSOCIATION:((6B07.fsa_assembly.RAST.CDS.1187 or 6B07.fsa_assembly.RAST.CDS.1188) or 6B07.fsa_assembly.RAST.CDS.3489 or 6B07.fsa_assembly.RAST.CDS.3910)
- SHCHC => H2O + Succinylbenzoate in the cytosol_0. 1R 6R 6 hydroxy 2 succinylcyclohexa 2 4 diene 1 carboxylate hydrolyase 2 succinylbenzoate forming, no gene assigned. PROTEIN_ASSOCIATION:6B07.fsa_assembly.RAST.CDS.404
- CoA + ATP + Succinylbenzoate => PPi + H plus + AMP + Succinylbenzoyl CoA in the cytosol_0. O Succinylbenzoate CoA ligase AMP forming, no gene assigned. PROTEIN_ASSOCIATION:6B07.fsa_assembly.RAST.CDS.406
- Succinylbenzoyl CoA => CoA + 1 4 Dihydroxy 2 naphthoate in the cytosol_0. O Succinylbenzoyl CoA 1 4 dihydroxy 2 naphthoate lyase, no gene assigned. PROTEIN_ASSOCIATION:6B07.fsa_assembly.RAST.CDS.891
- ADC => ABEE + H plus + Pyruvate in the cytosol_0. 4 amino 4 deoxychorismate pyruvate lyase, no gene assigned. PROTEIN_ASSOCIATION:(6B07.fsa_assembly.RAST.CDS.50 or 6B07.fsa_assembly.RAST.CDS.699)
- ABEE + 2 Amino 4 hydroxy 6 hydroxymethyl 7 8 dihydropteridinediphosphate => PPi + H plus + Dihydropteroate in the cytosol_0. 2 amino 4 hydroxy 6 hydroxymethyl 7 8 dihydropteridine diphosphate 4 aminobenzoate 2 amino 4 hydroxydihydropteridine 6 methenyltransferase, no gene assigned. PROTEIN_ASSOCIATION:(6B07.fsa_assembly.RAST.CDS.2036 or 6B07.fsa_assembly.RAST.CDS.2331)
- ABEE + 6 hydroxymethyl dihydropterin <=> Dihydropteroate + H2O in the cytosol_0. 2 amino 4 hydroxy 6 hydroxymethyl 7 8 dihydropteridine 4 aminobenzoate 2 amino 4 hydroxydihydropteridine 6 methenyltransferase, no gene assigned. PROTEIN_ASSOCIATION:(6B07.fsa_assembly.RAST.CDS.2036 or 6B07.fsa_assembly.RAST.CDS.2331)
- O2 + p hydroxyphenylpyruvate => CO2 + Homogentisate in the cytosol_0. 4 Hydroxyphenylpyruvate oxygen oxidoreductase hydroxylating decarboxylating, no gene assigned. PROTEIN_ASSOCIATION:6B07.fsa_assembly.RAST.CDS.3580
- O2 + Homogentisate => H plus + 4 Maleylacetoacetate in the cytosol_0. Homogentisate oxygen 1 2 oxidoreductase decyclizing, no gene assigned. PROTEIN_ASSOCIATION:6B07.fsa_assembly.RAST.CDS.3581
- H2O + D Glucosamine phosphate => D fructose 6 phosphate + NH3 in the cytosol_0. D glucosamine 6 phosphate aminohydrolase ketol isomerizing, no gene assigned. PROTEIN_ASSOCIATION:6B07.fsa_assembly.RAST.CDS.263
- D Glucosamine1 phosphate <=> D Glucosamine phosphate in the cytosol_0. D Glucosamine 1 phosphate 1 6 phosphomutase, no gene assigned. PROTEIN_ASSOCIATION:6B07.fsa_assembly.RAST.CDS.1117
- LL 2 6 Diaminopimelate <=> meso 2 6 Diaminopimelate in the cytosol_0. LL 2 6 Diaminoheptanedioate 2 epimerase, no gene assigned. PROTEIN_ASSOCIATION:6B07.fsa_assembly.RAST.CDS.1215
- UDP 3 O beta hydroxymyristoyl D glucosamine + HMA => ACP + UDP 2 3 bis3 hydroxytetradecanoylglucosamine in the cytosol_0. 3R 3 hydroxymyristoyl acyl carrier protein UDP 3 O 3R 3 hydroxymyristoyl alpha D glucosamine N acetyltransferase, no gene assigned. PROTEIN_ASSOCIATION:(6B07.fsa_assembly.RAST.CDS.785 or 6B07.fsa_assembly.RAST.CDS.789)
- UDP 2 3 bis3 hydroxytetradecanoylglucosamine + Lipid X <=> UDP + Lipid A disaccharide in the cytosol_0. UDP 2 3 bis3 hydroxytetradecanoylglucosamine 2 3 bis 3 hydroxytetradecanoyl alpha D glucosaminyl 1 phosphate 2 3 bis3 hydroxytetradecanoyl glucosaminyltransferase, no gene assigned. PROTEIN_ASSOCIATION:6B07.fsa_assembly.RAST.CDS.3487
- ATP + Lipid A disaccharide => H plus + ADP + Lipid IVA in the cytosol_0. ATP 2 3 2 3 tetrakis3 hydroxytetradecanoyl D glucosaminyl beta D 1 6 glucosaminyl alpha phosphate 4 O phosphotransferase, no gene assigned. PROTEIN_ASSOCIATION:6B07.fsa_assembly.RAST.CDS.3710
- H2O + UDP 2 3 bis3 hydroxytetradecanoylglucosamine => 2 H plus + UMP + Lipid X in the cytosol_0. UDP 2 3 bis3R 3 hydroxymyristoyl alpha D glucosamine 2 3 bis3R 3 hydroxymyristoyl beta D glucosaminyl 1 phosphate phosphohydrolase, no gene assigned. PROTEIN_ASSOCIATION:6B07.fsa_assembly.RAST.CDS.3114
- Dodecanoyl ACP + kdo2 lipid iva => ACP + Lauroyl KDO2 lipid IVA in the cytosol_0. R05146, no gene assigned. PROTEIN_ASSOCIATION:6B07.fsa_assembly.RAST.CDS.1116
- PRPP + ATP => PPi + H plus + Phosphoribosyl ATP in the cytosol_0. 1 5 phospho D ribosyl ATP diphosphate phospho alpha D ribosyl transferase, no gene assigned. PROTEIN_ASSOCIATION:6B07.fsa_assembly.RAST.CDS.795
- H2O + Phosphoribosyl ATP => PPi + 2 H plus + Phosphoribosyl AMP in the cytosol_0. Phosphoribosyl ATP pyrophosphohydrolase, no gene assigned. PROTEIN_ASSOCIATION:6B07.fsa_assembly.RAST.CDS.804
- H2O + Phosphoribosyl AMP <=> phosphoribosylformiminoaicar phosphate in the cytosol_0. 1 5 phospho D ribosyl AMP 1 6 hydrolase, no gene assigned. PROTEIN_ASSOCIATION:6B07.fsa_assembly.RAST.CDS.804
- PRPP + Orotate => PPi + H plus + Orotidylic acid in the cytosol_0. Orotidine 5 phosphate diphosphate phospho alpha D ribosyl transferase, no gene assigned. PROTEIN_ASSOCIATION:6B07.fsa_assembly.RAST.CDS.3735
- PPi + Nicotinamide ribonucleotide <=> PRPP + Nicotinamide in the cytosol_0. nicotinamide D ribonucleotide diphosphate phospho alpha D ribosyltransferase, no gene assigned. PROTEIN_ASSOCIATION:6B07.fsa_assembly.RAST.CDS.1038
- PRPP + Anthranilate => PPi + H plus + N 5 phosphoribosyl anthranilate in the cytosol_0. N 5 Phospho D ribosylanthranilate pyrophosphate phosphoribosyl transferase, no gene assigned. PROTEIN_ASSOCIATION:6B07.fsa_assembly.RAST.CDS.3757
- N 5 phosphoribosyl anthranilate <=> 1 2 carboxyphenylamino 1 deoxyribulose 5 phosphate in the cytosol_0. N 5 Phospho beta D ribosylanthranilate ketol isomerase, no gene assigned. PROTEIN_ASSOCIATION:6B07.fsa_assembly.RAST.CDS.3755
- NAD + H2O + D Glyceraldehyde => 2 H plus + NADH + Glycerate in the cytosol_0. D Glyceraldehyde NAD plus oxidoreductase, no gene assigned. PROTEIN_ASSOCIATION:6B07.fsa_assembly.RAST.CDS.2057
- ATP + Glycerate => H plus + ADP + 3 Phosphoglycerate in the cytosol_0. ATP R glycerate 3 phosphotransferase, no gene assigned. PROTEIN_ASSOCIATION:(6B07.fsa_assembly.RAST.CDS.2700 or 6B07.fsa_assembly.RAST.CDS.3353)
- ATP + 3 Phosphoglycerate <=> ADP + 1 3 Bisphospho D glycerate in the cytosol_0. ATP 3 phospho D glycerate 1 phosphotransferase, no gene assigned. PROTEIN_ASSOCIATION:6B07.fsa_assembly.RAST.CDS.2959
- 2 Phospho D glycerate <=> 3 Phosphoglycerate in the cytosol_0. 2 Phospho D glycerate 2 3 phosphomutase, no gene assigned. PROTEIN_ASSOCIATION:6B07.fsa_assembly.RAST.CDS.3672
- Chorismate => Prephenate in the cytosol_0. Chorismate pyruvatemutase, no gene assigned. PROTEIN_ASSOCIATION:(6B07.fsa_assembly.RAST.CDS.86 or 6B07.fsa_assembly.RAST.CDS.83)
- NAD + Prephenate => NADH + CO2 + p hydroxyphenylpyruvate in the cytosol_0. Prephenate NAD plus oxidoreductasedecarboxylating, no gene assigned. PROTEIN_ASSOCIATION:(6B07.fsa_assembly.RAST.CDS.85 or 6B07.fsa_assembly.RAST.CDS.93)
- NADP + Prephenate => CO2 + NADPH + p hydroxyphenylpyruvate in the cytosol_0. Prephenate NADP plus oxidoreductasedecarboxylating, no gene assigned. PROTEIN_ASSOCIATION:6B07.fsa_assembly.RAST.CDS.85
- NH3 + Chorismate => H plus + H2O + Pyruvate + Anthranilate in the cytosol_0. chorismate pyruvate lyase amino accepting anthranilate forming, no gene assigned. PROTEIN_ASSOCIATION:(6B07.fsa_assembly.RAST.CDS.3758 and 6B07.fsa_assembly.RAST.CDS.3759)
- Chorismate <=> Isochorismate in the cytosol_0. chorismate hydroxymutase, no gene assigned. PROTEIN_ASSOCIATION:(6B07.fsa_assembly.RAST.CDS.395 or 6B07.fsa_assembly.RAST.CDS.395)
- Chorismate => Pyruvate + 4 Hydroxybenzoate in the cytosol_0. chorismate pyruvate lyase 4 hydroxybenzoate forming, no gene assigned. PROTEIN_ASSOCIATION:Unknown
- Dihydrolipoamide + Isovaleryl CoA <=> CoA + S 3 Methylbutanoyl dihydrolipoamide E in the cytosol_0. 3 methylbutanoyl CoA enzyme N6 dihydrolipoyllysine S 3 methylbutanoyltransferase, no gene assigned. PROTEIN_ASSOCIATION:6B07.fsa_assembly.RAST.CDS.3817
- Dihydrolipoamide + 2 Methylbutyryl CoA <=> CoA + S 2 Methylbutanoyl dihydrolipoamide E in the cytosol_0. S 2 methylbutanoyl CoA enzyme N6 dihydrolipoyllysine S 2 methylbutanoyltransferase, no gene assigned. PROTEIN_ASSOCIATION:6B07.fsa_assembly.RAST.CDS.3817
- Dihydrolipoamide + Isobutyryl CoA <=> S 2 Methylpropionyl dihydrolipoamide + CoA in the cytosol_0. 2 methylpropanoyl CoA enzyme N6 dihydrolipoyllysine S 2 methylpropanoyltransferase, no gene assigned. PROTEIN_ASSOCIATION:6B07.fsa_assembly.RAST.CDS.3817
- CoA + S Acetyldihydrolipoamide => Acetyl CoA + Dihydrolipoamide in the cytosol_0. acetyl CoA enzyme N6 dihydrolipoyllysine S acetyltransferase, no gene assigned. PROTEIN_ASSOCIATION:6B07.fsa_assembly.RAST.CDS.23
- Succinyl CoA => L methylmalonyl CoA in the cytosol_0. Methylmalonyl CoA CoA carbonylmutase, no gene assigned. PROTEIN_ASSOCIATION:(6B07.fsa_assembly.RAST.CDS.2687 or 6B07.fsa_assembly.RAST.CDS.2686)
- L methylmalonyl CoA <=> D methylmalonyl CoA in the cytosol_0. Methylmalonyl CoA epimerase, no gene assigned. PROTEIN_ASSOCIATION:6B07.fsa_assembly.RAST.CDS.3011
- H2O + Succinyl CoA + tetrahydrodipicolinate => CoA + N Succinyl L 2 amino 6 oxopimelate in the cytosol_0. Succinyl CoA 2 3 4 5 tetrahydropyridine 2 6 dicarboxylate N succinyltransferase, no gene assigned. PROTEIN_ASSOCIATION:6B07.fsa_assembly.RAST.CDS.1824
- ATP + Sedoheptulose7 phosphate => H plus + ADP + Sedoheptulose 1 7 bisphosphate in the cytosol_0. ATP Sedoheptulose 7 phosphate 1 phosphotransferase, no gene assigned. PROTEIN_ASSOCIATION:6B07.fsa_assembly.RAST.CDS.282
- CoA + ATP + fa6 => PPi + AMP + fa6coa in the cytosol_0. FACOAL160ISO, no gene assigned. PROTEIN_ASSOCIATION:(6B07.fsa_assembly.RAST.CDS.1285 or 6B07.fsa_assembly.RAST.CDS.1310)
- trans 4 Hydroxy L proline <=> cis 4 Hydroxy D proline in the cytosol_0. trans 4 Hydroxy L proline 2 epimerase, no gene assigned. PROTEIN_ASSOCIATION:6B07.fsa_assembly.RAST.CDS.1744
- GDP mannose => H2O + GDP 4 dehydro D rhamnose in the cytosol_0. GDP mannose 4 6 hydro lyase GDP 4 dehydro 6 deoxy D mannose forming, no gene assigned. PROTEIN_ASSOCIATION:6B07.fsa_assembly.RAST.CDS.2580
- H2O + Maltose => 2 D Glucose in the cytosol_0. maltose glucohydrolase, no gene assigned. PROTEIN_ASSOCIATION:6B07.fsa_assembly.RAST.CDS.1653
- H2O + LACT <=> D Glucose + Galactose in the cytosol_0. Lactose galactohydrolase, no gene assigned. PROTEIN_ASSOCIATION:(6B07.fsa_assembly.RAST.CDS.1439 or 6B07.fsa_assembly.RAST.CDS.1722 or 6B07.fsa_assembly.RAST.CDS.1599)
- Phosphate + TRHL <=> D Glucose + beta D Glucose 1 phosphate in the cytosol_0. alpha alpha Trehalose orthophosphate beta D glucosyltransferase, no gene assigned. PROTEIN_ASSOCIATION:6B07.fsa_assembly.RAST.CDS.3423
- Maltose + Phosphate <=> D Glucose + beta D Glucose 1 phosphate in the cytosol_0. Maltose phosphate 1 beta D glucosyltransferase, no gene assigned. PROTEIN_ASSOCIATION:6B07.fsa_assembly.RAST.CDS.3423
- D Glucose <=> D Fructose in the cytosol_0. D glucose aldose ketose isomerase, no gene assigned. PROTEIN_ASSOCIATION:6B07.fsa_assembly.RAST.CDS.1529
- ATP + D Fructose => H plus + ADP + D fructose 6 phosphate in the cytosol_0. ATP D fructose 6 phosphotransferase, no gene assigned. PROTEIN_ASSOCIATION:(6B07.fsa_assembly.RAST.CDS.3188 or 6B07.fsa_assembly.RAST.CDS.2804)
- D Glucose <=> beta D Glucose in the cytosol_0. D glucose 1 epimerase, no gene assigned. PROTEIN_ASSOCIATION:(6B07.fsa_assembly.RAST.CDS.2022 or 6B07.fsa_assembly.RAST.CDS.1804 or 6B07.fsa_assembly.RAST.CDS.1592)
- beta D Glucose 1 phosphate <=> beta D Glucose 6 phosphate in the cytosol_0. beta D Glucose 1 phosphate 1 6 phosphomutase, no gene assigned. PROTEIN_ASSOCIATION:6B07.fsa_assembly.RAST.CDS.3422
- ATP + Galactose => H plus + ADP + D Galactose 1 phosphate in the cytosol_0. ATP D galactose 1 phosphotransferase, no gene assigned. PROTEIN_ASSOCIATION:(6B07.fsa_assembly.RAST.CDS.716 or 6B07.fsa_assembly.RAST.CDS.1968)
- UTP + D Galactose 1 phosphate => PPi + UDP galactose in the cytosol_0. UTP alpha D galactose 1 phosphate uridylyltransferase, no gene assigned. PROTEIN_ASSOCIATION:6B07.fsa_assembly.RAST.CDS.1969
- UDP glucose <=> UDP galactose in the cytosol_0. UDP glucose 4 epimerase, no gene assigned. PROTEIN_ASSOCIATION:(6B07.fsa_assembly.RAST.CDS.2440 or 6B07.fsa_assembly.RAST.CDS.313 or 6B07.fsa_assembly.RAST.CDS.1970)
- UDP galactose <=> UDP D galacto 1 4 furanose in the cytosol_0. UDP D galactopyranose furanomutase, no gene assigned. PROTEIN_ASSOCIATION:6B07.fsa_assembly.RAST.CDS.1826
- UDP glucose + D Galactose 1 phosphate <=> Glucose 1 phosphate + UDP galactose in the cytosol_0. UDP glucose alpha D galactose 1 phosphate uridylyltransferase, no gene assigned. PROTEIN_ASSOCIATION:6B07.fsa_assembly.RAST.CDS.1969
- Glucose 1 phosphate <=> D glucose 6 phosphate in the cytosol_0. alpha D Glucose 1 phosphate 1 6 phosphomutase, no gene assigned. PROTEIN_ASSOCIATION:6B07.fsa_assembly.RAST.CDS.1297
- NADP + D glucose 6 phosphate => H plus + NADPH + 6 phospho D glucono 1 5 lactone in the cytosol_0. D glucose 6 phosphate NADP plus 1 oxidoreductase, no gene assigned. PROTEIN_ASSOCIATION:6B07.fsa_assembly.RAST.CDS.1279
- H2O + 6 phospho D glucono 1 5 lactone => H plus + 6 Phospho D gluconate in the cytosol_0. 6 Phospho D glucono 1 5 lactone lactonohydrolase, no gene assigned. PROTEIN_ASSOCIATION:(6B07.fsa_assembly.RAST.CDS.1278 or 6B07.fsa_assembly.RAST.CDS.3213)
- NADP + 6 Phospho D gluconate => CO2 + NADPH + D Ribulose5 phosphate in the cytosol_0. 6 phospho D gluconate NADP plus 2 oxidoreductase decarboxylating, no gene assigned. PROTEIN_ASSOCIATION:(6B07.fsa_assembly.RAST.CDS.1280 or 6B07.fsa_assembly.RAST.CDS.1280)
- NAD + 6 Phospho D gluconate => NADH + CO2 + D Ribulose5 phosphate in the cytosol_0. RXN 3341c, no gene assigned. PROTEIN_ASSOCIATION:6B07.fsa_assembly.RAST.CDS.1280
- UDP glucose + D glucose 6 phosphate <=> UDP + Trehalose 6 phosphate in the cytosol_0. UDP glucose D glucose 6 phosphate 1 alpha D glucosyltransferase, no gene assigned. PROTEIN_ASSOCIATION:6B07.fsa_assembly.RAST.CDS.1318
- H2O + Trehalose 6 phosphate => Phosphate + TRHL in the cytosol_0. Trehalose 6 phosphate phosphohydrolase, no gene assigned. PROTEIN_ASSOCIATION:6B07.fsa_assembly.RAST.CDS.1318
- ATP + 2 Deoxy 5 hydroxymethylcytidine 5 diphosphate => ADP + 2 Deoxy 5 hydroxymethylcytidine 5 triphosphate in the cytosol_0. ATP 2 deoxy 5 hydroxymethylcytidine 5 diphosphate phosphotransferase, no gene assigned. PROTEIN_ASSOCIATION:6B07.fsa_assembly.RAST.CDS.233
- ATP + H2O + GTP + Sulfate => PPi + H plus + Phosphate + GDP + APS in the cytosol_0. Sulfate adenyltransferase, no gene assigned. PROTEIN_ASSOCIATION:(6B07.fsa_assembly.RAST.CDS.69 and 6B07.fsa_assembly.RAST.CDS.70)
- H2O + dCMP => Phosphate + Deoxycytidine in the cytosol_0. 2 Deoxycytidine 5 monophosphate phosphohydrolase, no gene assigned. PROTEIN_ASSOCIATION:((6B07.fsa_assembly.RAST.CDS.1187 or 6B07.fsa_assembly.RAST.CDS.1188) or 6B07.fsa_assembly.RAST.CDS.3489 or 6B07.fsa_assembly.RAST.CDS.3910)
- R 3 Hydroxyoctanoyl acyl carrier protein <=> H2O + 2E Octenoyl acp in the cytosol_0. 3R 3 Hydroxybutanoyl acyl carrier protein hydro lyase, no gene assigned. PROTEIN_ASSOCIATION:(6B07.fsa_assembly.RAST.CDS.786 or 6B07.fsa_assembly.RAST.CDS.1087)
- PPi + H2O => H plus + 2 Phosphate in the cytosol_0. diphosphate phosphohydrolase, no gene assigned. PROTEIN_ASSOCIATION:6B07.fsa_assembly.RAST.CDS.46
- ATP + 1 2 Diacyl sn glycerol ditetradec 7 enoyl => ADP + 1 2 ditetradec 7 enoyl sn glycerol 3 phosphate in the cytosol_0. diacylglycerol kinase n C14 1, no gene assigned. PROTEIN_ASSOCIATION:6B07.fsa_assembly.RAST.CDS.515
- H2O + XTP => PPi + 2 H plus + XMP in the cytosol_0. XTP pyrophosphohydrolase, no gene assigned. PROTEIN_ASSOCIATION:6B07.fsa_assembly.RAST.CDS.1249
- H2O + XMP => Phosphate + Xanthosine in the cytosol_0. Xanthosine 5 phosphate phosphohydrolase, no gene assigned. PROTEIN_ASSOCIATION:((6B07.fsa_assembly.RAST.CDS.1187 or 6B07.fsa_assembly.RAST.CDS.1188) or 6B07.fsa_assembly.RAST.CDS.3489 or 6B07.fsa_assembly.RAST.CDS.3910)
- ATP + 1 2 Dianteisoheptadecanoyl sn glycerol <=> ADP + 1 2 dianteisoheptadecanoyl sn glycerol 3 phosphate in the cytosol_0. anteisoheptadecanoyl Diacylglycerol kinase, no gene assigned. PROTEIN_ASSOCIATION:6B07.fsa_assembly.RAST.CDS.515
- H2O + O2 + Pyridoxamine phosphate => NH3 + Pyridoxal phosphate + H2O2 in the cytosol_0. Pyridoxamine 5 phosphate oxygen oxidoreductase deaminating, no gene assigned. PROTEIN_ASSOCIATION:6B07.fsa_assembly.RAST.CDS.3907
- H2O + Pyridoxal phosphate => Phosphate + Pyridoxal in the cytosol_0. pyridoxal 5 phosphate phosphohydrolase, no gene assigned. PROTEIN_ASSOCIATION:6B07.fsa_assembly.RAST.CDS.3799
- ATP + Pyridoxal => H plus + ADP + Pyridoxal phosphate in the cytosol_0. ATP pyridoxal 5 phosphotransferase, no gene assigned. PROTEIN_ASSOCIATION:Unknown
- 5 methyl 3 hydroxy hexanoyl ACP <=> H2O + 5 methyl trans hex 2 enoyl ACP in the cytosol_0. 5 methyl 3 hydroxy hexanoyl ACP hydro lyase, no gene assigned. PROTEIN_ASSOCIATION:(6B07.fsa_assembly.RAST.CDS.1087 or 6B07.fsa_assembly.RAST.CDS.786)
- H2O + Glycerophosphoglycerol => H plus + Glycerol 3 phosphate + Glycerol in the cytosol_0. Glycerophosphodiester phosphodiesterase, no gene assigned. PROTEIN_ASSOCIATION:6B07.fsa_assembly.RAST.CDS.3425
- ATP + Shikimate => H plus + ADP + 3 phosphoshikimate in the cytosol_0. ATP shikimate 3 phosphotransferase, no gene assigned. PROTEIN_ASSOCIATION:6B07.fsa_assembly.RAST.CDS.1701
- H2O + Guanosine 3 5 bisdiphosphate => PPi + GDP in the cytosol_0. guanosine 3 5 bisdiphosphate 3 diphosphohydrolase, no gene assigned. PROTEIN_ASSOCIATION:6B07.fsa_assembly.RAST.CDS.212
- NH3 + 2 5 Dioxopentanoate => H plus + H2O + 1 Pyrroline 4 hydroxy 2 carboxylate in the cytosol_0. 1 Pyrroline 4 hydroxy 2 carboxylate aminohydrolase decyclizing, no gene assigned. PROTEIN_ASSOCIATION:6B07.fsa_assembly.RAST.CDS.1746
- 7 methyl 3 hydroxy octanoyl ACP <=> 7 methyl trans oct 2 enoyl ACP + H2O in the cytosol_0. 7 methyl 3 hydroxy octanoyl ACP hydro lyase, no gene assigned. PROTEIN_ASSOCIATION:(6B07.fsa_assembly.RAST.CDS.786 or 6B07.fsa_assembly.RAST.CDS.1087)
- Menaquinone 8 + S Dihydroorotate => Menaquinol 8 + Orotate in the cytosol_0. dihydroorotic acid menaquinone 8, no gene assigned. PROTEIN_ASSOCIATION:6B07.fsa_assembly.RAST.CDS.1866
- 5 Dehydro 4 deoxy D glucuronate <=> 2 5 Diketo 3 deoxy D gluconate in the cytosol_0. 5 Dehydro 4 deoxy D glucuronate ketol isomerase, no gene assigned. PROTEIN_ASSOCIATION:6B07.fsa_assembly.RAST.CDS.1630
- H2O + L histidinol phosphate => Phosphate + L Histidinol in the cytosol_0. L Histidinol phosphate phosphohydrolase, no gene assigned. PROTEIN_ASSOCIATION:6B07.fsa_assembly.RAST.CDS.798
- ATP + H2O + Selenomethionine => PPi + H plus + Phosphate + Se Adenosylselenomethionine in the cytosol_0. ATP L selenomethione S adenosyltransferase, no gene assigned. PROTEIN_ASSOCIATION:6B07.fsa_assembly.RAST.CDS.55
- R 3 Hydroxybutanoyl acyl carrier protein <=> H2O + But 2 enoyl acyl carrier protein in the cytosol_0. 3R 3 Hydroxybutanoyl acyl carrier protein hydro lyase, no gene assigned. PROTEIN_ASSOCIATION:(6B07.fsa_assembly.RAST.CDS.1087 or 6B07.fsa_assembly.RAST.CDS.786)
- UDP N acetyl D mannosamine + Undecaprenyl diphospho N acetyl glucosamine <=> UDP + N Acetyl beta D mannosaminyl 1 4 N acetyl D glucosaminyldiphosphoundecaprenol in the cytosol_0. UDP N acetyl D mannosamine N acetyl beta D glucosaminyldiphosphoundecaprenol beta 1 4 N acetylmannosaminyltransferase, no gene assigned. PROTEIN_ASSOCIATION:6B07.fsa_assembly.RAST.CDS.2566
- H2O + gly pro L => Glycine + L Proline in the cytosol_0. methionyl aminopeptidase, no gene assigned. PROTEIN_ASSOCIATION:((6B07.fsa_assembly.RAST.CDS.475 or 6B07.fsa_assembly.RAST.CDS.3671) or 6B07.fsa_assembly.RAST.CDS.254 or 6B07.fsa_assembly.RAST.CDS.1857)
- CoA + ATP + fa4 => PPi + AMP + fa4coa in the cytosol_0. FACOAL150anteiso, no gene assigned. PROTEIN_ASSOCIATION:(6B07.fsa_assembly.RAST.CDS.1285 or 6B07.fsa_assembly.RAST.CDS.1310)
- H2O + N Acetyl D glucosamineanhydrousN Acetylmuramyl tetrapeptide <=> N Acetyl D glucosamine + 1 6 anhydrous N Acetylmuramyl tetrapeptide in the cytosol_0. N Acetyl D glucosamineanhydrousN Acetylmuramyl tetrapeptide beta 1 4 N acetylglucosaminidase, no gene assigned. PROTEIN_ASSOCIATION:(6B07.fsa_assembly.RAST.CDS.2528 or 6B07.fsa_assembly.RAST.CDS.260)
- H2O + 1 6 anhydrous N Acetylmuramyl tetrapeptide <=> 1 6 anhydrous N Acetylmuramate + L alanine D glutamate meso 2 6 diaminoheptanedioate D alanine in the cytosol_0. anhydrous N Acetylmuramyl tetrapeptide amidase, no gene assigned. PROTEIN_ASSOCIATION:(6B07.fsa_assembly.RAST.CDS.287 or 6B07.fsa_assembly.RAST.CDS.1940)
- H2O + N Acetyl D glucosamineanhydrousN Acetylmuramyl tetrapeptide <=> N Acetyl D glucosamineanhydrousN Acetylmuramic acid + L alanine D glutamate meso 2 6 diaminoheptanedioate D alanine in the cytosol_0. N Acetyl D glucosamineanhydrousN Acetylmuramyl tetrapeptide amidase periplasm, no gene assigned. PROTEIN_ASSOCIATION:(6B07.fsa_assembly.RAST.CDS.1940 or 6B07.fsa_assembly.RAST.CDS.287)
- H2O + N Acetyl D glucosamineanhydrousN Acetylmuramyl tripeptide <=> L alanine D glutamate meso 2 6 diaminoheptanedioate + N Acetyl D glucosamineanhydrousN Acetylmuramic acid in the cytosol_0. N Acetyl D glucosamineanhydrousN Acetylmuramyl tripeptide amidase periplasm, no gene assigned. PROTEIN_ASSOCIATION:(6B07.fsa_assembly.RAST.CDS.287 or 6B07.fsa_assembly.RAST.CDS.1940)
- H2O + 1 6 anhydrous N Acetylmuramyl tripeptide <=> 1 6 anhydrous N Acetylmuramate + L alanine D glutamate meso 2 6 diaminoheptanedioate in the cytosol_0. anhydrous N Acetylmuramyl tripeptide amidase, no gene assigned. PROTEIN_ASSOCIATION:(6B07.fsa_assembly.RAST.CDS.287 or 6B07.fsa_assembly.RAST.CDS.1940)
- ATP + H2O + 1 6 anhydrous N Acetylmuramate => ADP + MurNAc 6 phosphate in the cytosol_0. 1 6 anhydrous N Acetylmuramate kinase, no gene assigned. PROTEIN_ASSOCIATION:6B07.fsa_assembly.RAST.CDS.258
- 3 H2O + GTP => PPi + 3 H plus + Formate + 2 5 Diamino 6 5 phosphoribosylamino 4 pyrimidineone in the cytosol_0. GTP 7 8 8 9 dihydrolase diphosphate forming, no gene assigned. PROTEIN_ASSOCIATION:6B07.fsa_assembly.RAST.CDS.511
- ATP + 1 2 Diisopentadecanoyl sn glycerol <=> ADP + 1 2 diisopentadecanoyl sn glycerol 3 phosphate in the cytosol_0. isopentadecanoyl Diacylglycerol kinase, no gene assigned. PROTEIN_ASSOCIATION:6B07.fsa_assembly.RAST.CDS.515
- H2O + Glycerophosphocholine => H plus + Glycerol 3 phosphate + Choline in the cytosol_0. sn Glycero 3 phosphocholine glycerophosphohydrolase, no gene assigned. PROTEIN_ASSOCIATION:6B07.fsa_assembly.RAST.CDS.3425
- HMG CoA <=> H2O + 3 Methylglutaconyl CoA in the cytosol_0. S 3 Hydroxy 3 methylglutaryl CoA hydro lyase trans 3 methylglutaconyl CoA forming, no gene assigned. PROTEIN_ASSOCIATION:6B07.fsa_assembly.RAST.CDS.3119
- ATP + 1 2 Diacyl sn glycerol dihexadecanoyl => ADP + 1 2 dihexadecanoyl sn glycerol 3 phosphate in the cytosol_0. diacylglycerol kinase n C16 0, no gene assigned. PROTEIN_ASSOCIATION:6B07.fsa_assembly.RAST.CDS.515
- 5 Hydroxy 2 oxo 4 ureido 2 5 dihydro 1H imidazole 5 carboxylate => CO2 + R Allantoin in the cytosol_0. R06605, no gene assigned. PROTEIN_ASSOCIATION:Unknown
- 2 5 Aminolevulinate => H plus + 2 H2O + Porphobilinogen in the cytosol_0. 5 aminolevulinate hydro lyase adding 5 aminolevulinate and cyclizing porphobilinogen forming, no gene assigned. PROTEIN_ASSOCIATION:6B07.fsa_assembly.RAST.CDS.2826
- H2O + 4 Porphobilinogen => 4 NH3 + Hydroxymethylbilane in the cytosol_0. porphobilinogen 4 2 carboxyethyl 3 carboxymethylpyrrol 2 ylmethyltransferase hydrolysing, no gene assigned. PROTEIN_ASSOCIATION:6B07.fsa_assembly.RAST.CDS.2818
- Hydroxymethylbilane <=> H2O + UroporphyrinogenIII in the cytosol_0. Hydroxymethylbilane hydro lyasecyclizing, no gene assigned. PROTEIN_ASSOCIATION:6B07.fsa_assembly.RAST.CDS.3355
- H2O + Benzamide => NH3 + Benzoate in the cytosol_0. Acylamide aminohydrolase, no gene assigned. PROTEIN_ASSOCIATION:6B07.fsa_assembly.RAST.CDS.3250
- 11 methyl 3 hydroxy dodecanoyl ACP <=> H2O + 11 methyl trans dodec 2 enoyl ACP in the cytosol_0. 11 methyl 3 hydroxy dodecanoyl ACP hydro lyase, no gene assigned. PROTEIN_ASSOCIATION:(6B07.fsa_assembly.RAST.CDS.786 or 6B07.fsa_assembly.RAST.CDS.1087)
- Xylose <=> D Lyxulose in the cytosol_0. D xylose aldose ketose isomerase, no gene assigned. PROTEIN_ASSOCIATION:6B07.fsa_assembly.RAST.CDS.1529
- ATP + D Lyxulose => H plus + ADP + D Xylulose5 phosphate in the cytosol_0. ATP D xylulose 5 phosphotransferase, no gene assigned. PROTEIN_ASSOCIATION:6B07.fsa_assembly.RAST.CDS.1530
- O2 + L Inositol => H plus + H2O + Glucuronate in the cytosol_0. myo Inositol oxygen oxidoreductase, no gene assigned. PROTEIN_ASSOCIATION:6B07.fsa_assembly.RAST.CDS.1998
- Glucuronate <=> D Fructuronate in the cytosol_0. D glucuronate aldose ketose isomerase, no gene assigned. PROTEIN_ASSOCIATION:6B07.fsa_assembly.RAST.CDS.2029
- H2O + 4 Guanidinobutanamide => NH3 + 4 Guanidinobutanoate in the cytosol_0. 4 Guanidinobutanamide amidohydrolase, no gene assigned. PROTEIN_ASSOCIATION:6B07.fsa_assembly.RAST.CDS.3250
- R 3 hydroxy cis dodec 5 enoyl acyl carrier protein <=> H2O + trans 3 cis 5 dodecenoyl acyl carrier protein in the cytosol_0. 3 hydroxyacyl acyl carrier protein dehydratase n C12 1, no gene assigned. PROTEIN_ASSOCIATION:(6B07.fsa_assembly.RAST.CDS.786 or 6B07.fsa_assembly.RAST.CDS.1087)
- ATP + GDP <=> ADP + GTP in the cytosol_0. ATP GDP phosphotransferase, no gene assigned. PROTEIN_ASSOCIATION:6B07.fsa_assembly.RAST.CDS.233
- AMP + H2O => Adenosine + Phosphate in the cytosol_0. Adenosine 5 monophosphate phosphohydrolase, no gene assigned. PROTEIN_ASSOCIATION:((6B07.fsa_assembly.RAST.CDS.1187 or 6B07.fsa_assembly.RAST.CDS.1188) or 6B07.fsa_assembly.RAST.CDS.3489)
- ADPglucose + glycogenn 1 <=> ADP + Glycogen in the cytosol_0. glycogen synthase ADPGlc, no gene assigned. PROTEIN_ASSOCIATION:6B07.fsa_assembly.RAST.CDS.2221
- Hydroxypyruvate <=> Tartronate semialdehyde in the cytosol_0. hydroxypyruvate aldose ketose isomerase, no gene assigned. PROTEIN_ASSOCIATION:(6B07.fsa_assembly.RAST.CDS.1972 or 6B07.fsa_assembly.RAST.CDS.3846 or 6B07.fsa_assembly.RAST.CDS.2774)
- O2 + H2O2 => 2 H plus + 2 O2 in the cytosol_0. superoxide superoxide oxidoreductase, no gene assigned. PROTEIN_ASSOCIATION:(6B07.fsa_assembly.RAST.CDS.3147 or 6B07.fsa_assembly.RAST.CDS.1358)
- 14 methyl 3 hydroxy hexa decanoyl ACP <=> H2O + 14 methyl trans hexa dec 2 enoyl ACP in the cytosol_0. 14 methyl 3 hydroxy hexa decanoyl ACP hydro lyase, no gene assigned. PROTEIN_ASSOCIATION:(6B07.fsa_assembly.RAST.CDS.1087 or 6B07.fsa_assembly.RAST.CDS.786)
- H2O + GTP => H plus + Formate + 7 8 Dihydroneopterin 3 triphosphate in the cytosol_0. GTP 7 8 8 9 dihydrolase, no gene assigned. PROTEIN_ASSOCIATION:(6B07.fsa_assembly.RAST.CDS.2054 or 6B07.fsa_assembly.RAST.CDS.742 or 6B07.fsa_assembly.RAST.CDS.1010)